# Mycolic acid biosynthesis - Rickettsia canadensis McKiel
KEGG pathway rcm00074
Organism: Rickettsia canadensis McKiel (Prokaryotes > Bacteria > Alphaproteobacteria > Rickettsia)
Genes are placed on KEGG's reference pathway by orthology. The organism may not use every step.
Class: Metabolism > Lipid metabolism

Reactions
Malonyl-CoA + Acyl-carrier protein => Malonyl-[acyl-carrier protein]. Malonyl-CoA + Acyl-carrier protein <=> CoA + Malonyl-[acyl-carrier protein] (R01626, EC 2.3.1.39). Catalysed by [acyl-carrier-protein] S-malonyltransferase: A1E_01175.
Apo-[acyl-carrier protein] => Acyl-carrier protein. CoA + Apo-[acyl-carrier protein] <=> Adenosine 3',5'-bisphosphate + Acyl-carrier protein (R01625, EC 2.7.8.7). Catalysed by holo-[acyl-carrier protein] synthase: A1E_01980.

Other genes on the map
acpP (A1E_04875): acyl carrier protein [K02078]
